Glycerol Metabolism (SMP0440838)

Organism: Escherichia coli UMN026
Category: Metabolite Pathway / Metabolic

Description:
Glycerol metabolism starts with glycerol is introduced into the cytoplasm through a glycerol channel GlpF Glycerol is then phosphorylated through an ATP mediated glycerol kinase resulting in a Glycerol 3-phosphate. This compound can also be obtained through a glycerophosphodiester reacting with water through a glycerophosphoryl diester phosphodiesterase or it can also be introduced into the cytoplasm through a glycerol-3-phosphate:phosphate antiporter. Glycerol 3-phosphate is then metabolized into a dihydroxyacetone phosphate in both aerobic or anaerobic conditions. In anaerobic conditions the metabolism is done through the reaction of glycerol 3-phosphate with a menaquinone mediated by a glycerol-3-phosphate dehydrogenase protein complex. In aerobic conditions, the metabolism is done through the reaction of glycerol 3-phosphate with ubiquinone mediated by a glycerol-3-phosphate dehydrogenase [NAD(P]+]. Dihydroxyacetone phosphate is then introduced into the fructose metabolism by turning a dihydroxyacetone into an isomer through a triosephosphate isomerase resulting in a D-glyceraldehyde 3-phosphate which in turn reacts with a phosphate through a NAD dependent Glyceraldehyde 3-phosphate dehydrogenase resulting in a glyceric acid 1,3-biphosphate. This compound is desphosphorylated by a phosphoglycerate kinase resulting in a 3-phosphoglyceric acid.This compound in turn can either react with a 2,3-bisphosphoglycerate-independent phosphoglycerate mutase or a 2,3-bisphosphoglycerate-independent phosphoglycerate mutase resulting in a 2-phospho-D-glyceric acid. This compound interacts with an enolase resulting in a phosphoenolpyruvic acid and water. Phosphoenolpyruvic acid can react either through a AMP driven phosphoenoylpyruvate synthase or a ADP driven pyruvate kinase protein complex resulting in a pyruvic acid. Pyruvic acid reacts with CoA through a NAD driven pyruvate dehydrogenase complex resulting in a carbon dioxide and a Acetyl-CoA which gets incorporated into the TCA cycle pathway.

References:
PMID 10986273, PMID 1400248, PMID 8346018, PMID 6327623, PMID 2843822, PMID 7610040, PMID 9278503, PMID 16738553, PMID 2546007, PMID 7665460, PMID 8564363, PMID 8905232, PMID 4942326, PMID 2513001, PMID 16516921, PMID 2674937, PMID 9023191